. (ModelSEED/MicrobiomeNotebooks): Phenylalanine, tyrosine and tryptophan biosynthesis
Organism: Bacteroides finegoldii DSM 17565
19 reactions and 18 genes.
The model file names no subsystems; reactions are grouped by the subsystem or pathway that their identifiers have in BiGG, VMH, KEGG or MetaCyc, so a group may be only a fragment of its pathway.

1. ATP:shikimate 3-phosphotransferase (rxn01739_c0), EC 2.7.1.71
   ATP + Shikimate => ADP + H+ + 3-phosphoshikimate  (cytosol)
   Genes: DLBDDB_02305

2. Phosphoenolpyruvate:3-phosphoshikimate 5-O-(1-carboxyvinyl)-transferase (rxn02476_c0), EC 2.5.1.19
   Phosphoenolpyruvate + 3-phosphoshikimate <=> Phosphate + 5-O--1-Carboxyvinyl-3-phosphoshikimate  (cytosol)
   Genes: DLBDDB_00160

3. 5-O-(1-Carboxyvinyl)-3-phosphoshikimate phosphate-lyase (chorismate-forming) (rxn01255_c0), EC 4.2.3.5
   5-O--1-Carboxyvinyl-3-phosphoshikimate => Phosphate + Chorismate  (cytosol)
   Genes: DLBDDB_20795

4. Chorismate pyruvate-lyase (amino-accepting) (rxn00727_c0), EC 4.1.3.27
   L-Glutamine + Chorismate => Pyruvate + L-Glutamate + H+ + Anthranilate  (cytosol)
   Genes: DLBDDB_11820 and DLBDDB_11815

5. N-(5-Phospho-D-ribosyl)anthranilate:pyrophosphate phosphoribosyl-transferase (rxn00791_c0), EC 2.4.2.18
   Anthranilate + PRPP => PPi + H+ + N-5-phosphoribosyl-anthranilate  (cytosol)
   Genes: DLBDDB_11810

6. N-(5-Phospho-beta-D-ribosyl)anthranilate ketol-isomerase (rxn02508_c0), EC 5.3.1.24
   N-5-phosphoribosyl-anthranilate <=> 1-(2-carboxyphenylamino)-1-deoxyribulose 5-phosphate  (cytosol)
   Genes: DLBDDB_11800

7. 1-(2-Carboxyphenylamino)-1-deoxy-D-ribulose-5-phosphate carboxy-lyase(cyclizing) (rxn02507_c0), EC 4.1.1.48
   H+ + 1-(2-carboxyphenylamino)-1-deoxyribulose 5-phosphate => H2O + CO2 + Indoleglycerol phosphate  (cytosol)
   Genes: DLBDDB_11805

8. (1S,2R)-1-C-(indol-3-yl)glycerol 3-phosphate D-glyceraldehyde-3-phosphate-lyase (rxn01682_c0), EC 4.1.2.8, 4.2.1.20
   Indoleglycerol phosphate <=> Glyceraldehyde3-phosphate + indol  (cytosol)
   Genes: DLBDDB_11825 and DLBDDB_11795

9. L-serine hydro-lyase (adding indole; L-tryptophan-forming) (rxn00474_c0), EC 4.2.1.122, 4.2.1.20
   L-Serine + indol => H2O + L-Tryptophan  (cytosol)
   Genes: DLBDDB_11825 and DLBDDB_11795

10. Chorismate pyruvatemutase (rxn01256_c0), EC 5.4.99.5
   Chorismate => Prephenate  (cytosol)
   Genes: DLBDDB_06990 or DLBDDB_06980

11. Prephenate:NAD+ oxidoreductase(decarboxylating) (rxn01268_c0), EC 1.3.1.12
   NAD + Prephenate => NADH + CO2 + p-hydroxyphenylpyruvate  (cytosol)
   Genes: DLBDDB_06975 or DLBDDB_00160

12. Prephenate:NADP+ oxidoreductase(decarboxylating) (rxn01269_c0), EC 1.3.1.13
   NADP + Prephenate => NADPH + CO2 + p-hydroxyphenylpyruvate  (cytosol)
   Genes: DLBDDB_06975

13. prephenate hydro-lyase (decarboxylating; phenylpyruvate-forming) (rxn01000_c0), EC 4.2.1.51, 4.2.1.91
   H+ + Prephenate => H2O + CO2 + Phenylpyruvate  (cytosol)
   Genes: DLBDDB_06990 or DLBDDB_06980

14. L-arogenate:2-oxoglutarate aminotransferase (rxn01270_c0), EC 2.6.1.57, 2.6.1.78
   Oxaloacetate + Pretyrosine <=> L-Aspartate + Prephenate  (cytosol)
   Genes: DLBDDB_06985

15. chorismate pyruvate-lyase (amino-accepting; anthranilate-forming) (rxn00726_c0), EC 4.1.3.27
   NH3 + Chorismate => H2O + Pyruvate + H+ + Anthranilate  (cytosol)
   Genes: DLBDDB_11820 and DLBDDB_11815

16. Shikimate:NADP+ 3-oxidoreductase (rxn01740_c0), EC 1.1.1.25, 1.1.1.282
   NADP + Shikimate <=> NADPH + H+ + 3-Dehydroshikimate  (cytosol)
   Genes: DLBDDB_08750 or DLBDDB_08750 or DLBDDB_13295

17. Phosphoenolpyruvate:D-erythrose-4-phosphate C-(1-carboxyvinyl)transferase (phosphate hydrolysing, 2-carboxy-2-oxoethyl-forming) (rxn01332_c0), EC 2.5.1.54, 4.1.2.15
   H2O + Phosphoenolpyruvate + D-Erythrose4-phosphate => Phosphate + DAHP  (cytosol)
   Genes: DLBDDB_06980

18. 2-Dehydro-3-deoxy-D-arabino-heptonate 7-phosphate phosphate-lyase (cyclyzing) (rxn02212_c0), EC 4.2.3.4
   DAHP => Phosphate + 5-Dehydroquinate  (cytosol)
   Genes: DLBDDB_07170

19. 3-Dehydroquinate hydro-lyase (rxn02213_c0), EC 4.2.1.10
   5-Dehydroquinate => H2O + 3-Dehydroshikimate  (cytosol)
   Genes: DLBDDB_05355